One subsystem of AGORA2 Staphylococcus aureus M1520, a genome-scale metabolic model of Staphylococcus aureus M1520, version 2.01: 11 reactions and 10 genes.

- apoprotein + CoA -> acyl carrier protein + H+ + adenosine 3,5-bismonophosphate(4-) in the cytosol. acyl-carrier protein synthase (EC 2.7.8.7), encoded by UEC_RS16605.
- 3-methyl-2-oxobutanoate + H2O + 5,10-Methylenetetrahydrofolate -> 2-Dehydropantoate + 5,6,7,8-Tetrahydrofolate in the cytosol. 3-methyl-2-oxobutanoate hydroxymethyltransferase (EC 2.1.2.11), encoded by 1158498.3.428.peg.
- 2-Dehydropantoate + H+ + NADPH -> NADP+ + (R)-Pantoate in the cytosol. 2-dehydropantoate 2-reductase (EC 1.1.1.169), encoded by 1158498.3.276.peg or 1158498.3.429.peg.
- beta-alanine + ATP + (R)-Pantoate -> AMP + H+ + (R)-Pantothenate + Diphosphate in the cytosol. pantothenate synthase (EC 6.3.2.1), encoded by 1158498.3.427.peg.
- ATP + (R)-Pantothenate -> D-4-Phosphopantothenate + ADP + H+ in the cytosol. Pantothenate Kinase (EC 2.7.1.33), encoded by 1158498.3.2571_8.peg.
- D-4-Phosphopantothenate + ATP + L-cysteine -> N-((R)-4-Phosphopantothenoyl)-L-cysteine + AMP + H+ + Diphosphate in the cytosol. Phosphopantothenate-Cysteine Ligase (EC 6.3.2.-, 6.3.2.5), encoded by UEC_RS12020.
- N-((R)-4-Phosphopantothenoyl)-L-cysteine + H+ -> CO2 + Pantetheine 4-phosphate in the cytosol. Phosphopantothenoylcysteine Decarboxylase (EC 4.1.1.36), encoded by 1158498.3.1614.peg.
- ATP + H+ + Pantetheine 4-phosphate -> Dephospho-CoA + Diphosphate in the cytosol. Phosphopantetheine Adenylyltransferase (Ec 2.7.7.3), encoded by 1158498.3.1528_15.peg.
- ATP + Dephospho-CoA -> ADP + CoA + H+ in the cytosol. Dephospho Coenzyme A Kinase (EC 2.7.1.24), encoded by 1158498.3.2151_12.peg.
- ATP + pantetheine <-> ADP + H+ + Pantetheine 4-phosphate in the cytosol. ATP:Pantothenate 4-Phosphotransferase (EC 2.7.1.33), encoded by 1158498.3.2571_8.peg.
- D-4-Phosphopantothenate + CTP + L-cysteine -> N-((R)-4-Phosphopantothenoyl)-L-cysteine + CMP + H+ + Diphosphate in the cytosol. (R)-4-Phosphopantothenate:L-Cysteine Ligase Ec:6.3.2.5, encoded by 1158498.3.1614.peg.

Genes: UEC_RS16605, 1158498.3.2151_12.peg, 1158498.3.276.peg, 1158498.3.429.peg, 1158498.3.428.peg, 1158498.3.427.peg, 1158498.3.2571_8.peg, 1158498.3.1614.peg, UEC_RS12020, 1158498.3.1528_15.peg

Subsystem: CoA synthesis